# Microbial metabolism in diverse environments - Halorhabdus sp. BNX81
KEGG pathway habn01120
Organism: Halorhabdus sp. BNX81 (Prokaryotes > Archaea > Methanobacteriota > Halorhabdus)
Genes are placed on KEGG's reference pathway by orthology. The organism may not use every step.
Class: Pathway map

F420 biosynthesis, archaea (module M00378, complete in this genome):
Step 1: 5-Amino-6-(1-D-ribitylamino)uracil <=> 5-Amino-5-(4-hydroxybenzyl)-6-(D-ribitylimino)-5,6-dihydrouracil. 5-Amino-6-(1-D-ribitylamino)uracil + L-Tyrosine + S-Adenosyl-L-methionine <=> 5-Amino-5-(4-hydroxybenzyl)-6-(D-ribitylimino)-5,6-dihydrouracil + Iminoglycine + L-Methionine + 5'-Deoxyadenosine (R12161, EC 2.5.1.147). Catalysed by 5-amino-6-(D-ribitylamino)uracil---L-tyrosine 4-hydroxyphenyl transferase: cofH (HBNXHr_0304).
Step 2: 5-Amino-5-(4-hydroxybenzyl)-6-(D-ribitylimino)-5,6-dihydrouracil <=> 7,8-Didemethyl-8-hydroxy-5-deazariboflavin. 5-Amino-5-(4-hydroxybenzyl)-6-(D-ribitylimino)-5,6-dihydrouracil + S-Adenosyl-L-methionine <=> 7,8-Didemethyl-8-hydroxy-5-deazariboflavin + Ammonia + L-Methionine + 5'-Deoxyadenosine (R12162, EC 4.3.1.32). Catalysed by 7,8-didemethyl-8-hydroxy-5-deazariboflavin synthase: cofG (HBNXHr_0307).
Step 3: New starting compound: (2S)-2-Phospholactate <=> (2S)-Lactyl-2-diphospho-5'-guanosine. (2S)-2-Phospholactate + GTP <=> (2S)-Lactyl-2-diphospho-5'-guanosine + Diphosphate (R09397, EC 2.7.7.68). Catalysed by 2-phospho-L-lactate/phosphoenolpyruvate guanylyltransferase: cofC (HBNXHr_0309).
Step 4: (2S)-Lactyl-2-diphospho-5'-guanosine + 7,8-Didemethyl-8-hydroxy-5-deazariboflavin <=> Coenzyme F420-0. 7,8-Didemethyl-8-hydroxy-5-deazariboflavin + (2S)-Lactyl-2-diphospho-5'-guanosine <=> Coenzyme F420-0 + GMP (R09398, EC 2.7.8.28). Catalysed by LPPG:FO 2-phospho-L-lactate transferase: cofD (HBNXHr_0830).
Step 5: Coenzyme F420-0 <=> Coenzyme F420-1. Coenzyme F420-0 + GTP + L-Glutamate <=> Coenzyme F420-1 + GDP + Orthophosphate (R09399, EC 6.3.2.31). Catalysed by coenzyme F420-0:L-glutamate ligase / coenzyme F420-1:gamma-L-glutamate ligase: cofE (HBNXHr_0226).
Step 6: Coenzyme F420-1 <=> Coenzyme F420. Coenzyme F420-1 + GTP + L-Glutamate <=> Coenzyme F420 + GDP + Orthophosphate (R09400, EC 6.3.2.34). Catalysed by coenzyme F420-0:L-glutamate ligase / coenzyme F420-1:gamma-L-glutamate ligase: cofE.

Pentose phosphate pathway, non-oxidative phase, fructose-6P => ribose-5P (module M00007, complete in this genome):
Step 1: D-Fructose 6-phosphate + D-Glyceraldehyde 3-phosphate <=> D-Erythrose 4-phosphate + D-Xylulose 5-phosphate (R01067, EC 2.2.1.1). Catalysed by transketolase: tktA1 (HBNXHr_0748), tktA2 (HBNXHr_0749).
Step 2: D-Erythrose 4-phosphate + D-Fructose 6-phosphate <=> Sedoheptulose 7-phosphate + D-Glyceraldehyde 3-phosphate. Sedoheptulose 7-phosphate + D-Glyceraldehyde 3-phosphate <=> D-Erythrose 4-phosphate + D-Fructose 6-phosphate (R08575, EC 2.2.1.2). Catalysed by transaldolase: talA (HBNXHr_0750).
Step 3: Sedoheptulose 7-phosphate + D-Glyceraldehyde 3-phosphate <=> D-Ribose 5-phosphate + D-Xylulose 5-phosphate (R01641, EC 2.2.1.1). Catalysed by transketolase: tktA1, tktA2.
Step 4: D-Xylulose 5-phosphate <=> D-Ribulose 5-phosphate. D-Ribulose 5-phosphate <=> D-Xylulose 5-phosphate (R01529, EC 5.1.3.1). Catalysed by ribulose-phosphate 3-epimerase: rpe (HBNXHr_0767).
Step 5: D-Ribulose 5-phosphate <=> D-Ribose 5-phosphate. D-Ribose 5-phosphate <=> D-Ribulose 5-phosphate (R01056, EC 5.3.1.6). Catalysed by ribose 5-phosphate isomerase A: rpiA (HBNXHr_0769).

Assimilatory nitrate reduction, nitrate => ammonia (module M00531, complete in this genome):
Step 1: Nitrate <=> Nitrite. Nitrite + Acceptor + H2O <=> Nitrate + Reduced acceptor (R00798, EC 1.7.99.-). Catalysed by nitrate reductase / nitrite oxidoreductase, alpha subunit: narG (HBNXHr_1357); nitrate reductase / nitrite oxidoreductase, beta subunit: narH (HBNXHr_1358); assimilatory nitrate reductase catalytic subunit: narB (HBNXHr_1482).
Step 2: Nitrite <=> Ammonia. Ammonia + 2 H2O + 6 Oxidized ferredoxin <=> Nitrite + 6 Reduced ferredoxin + 6 H+ (R00790, EC 1.7.7.1). Catalysed by ferredoxin-nitrite reductase: HBNXHr_0286, nirA (HBNXHr_1484), nirA2 (HBNXHr_1492), nirA3 (HBNXHr_2738).

Reductive pentose phosphate cycle (Calvin cycle) (module M00165, partly present):
Step 1: CO2 + D-Ribulose 1,5-bisphosphate <=> 3-Phospho-D-glycerate. Reaction R00024. No gene is listed for this step.
Step 2: 3-Phospho-D-glycerate <=> 3-Phospho-D-glyceroyl phosphate. ATP + 3-Phospho-D-glycerate <=> ADP + 3-Phospho-D-glyceroyl phosphate (R01512, EC 2.7.2.3). Catalysed by phosphoglycerate kinase: pgk (HBNXHr_1997).
Step 3: 3-Phospho-D-glyceroyl phosphate <=> D-Glyceraldehyde 3-phosphate. D-Glyceraldehyde 3-phosphate + Orthophosphate + NAD+ <=> 3-Phospho-D-glyceroyl phosphate + NADH + H+ (R01061, EC 1.2.1.12). Catalysed by glyceraldehyde 3-phosphate dehydrogenase (phosphorylating): gapA (HBNXHr_1998).
Step 4: D-Glyceraldehyde 3-phosphate <=> Glycerone phosphate (R01015, EC 5.3.1.1). Catalysed by triosephosphate isomerase (TIM): tpiA (HBNXHr_0753), tpiA2 (HBNXHr_1207).
Step 5: D-Glyceraldehyde 3-phosphate + Glycerone phosphate <=> D-Fructose 1,6-bisphosphate. D-Fructose 1,6-bisphosphate <=> Glycerone phosphate + D-Glyceraldehyde 3-phosphate (R01068, EC 4.1.2.13). Catalysed by fructose-bisphosphate aldolase, class II: fbaA (HBNXHr_1935); fructose-bisphosphate aldolase / 2-amino-3,7-dideoxy-D-threo-hept-6-ulosonate synthase: HBNXHr_0421.
Step 6: D-Fructose 1,6-bisphosphate <=> D-Fructose 6-phosphate. Reaction R00762. No gene is listed for this step.
Step 7: D-Fructose 6-phosphate + D-Glyceraldehyde 3-phosphate <=> D-Erythrose 4-phosphate + D-Xylulose 5-phosphate. Reaction R01067 (tktA1, tktA2), as in step 1 of module M00007.
Step 8: D-Erythrose 4-phosphate + Glycerone phosphate <=> Sedoheptulose 1,7-bisphosphate. Sedoheptulose 1,7-bisphosphate <=> Glycerone phosphate + D-Erythrose 4-phosphate (R01829, EC 4.1.2.13). Catalysed by fructose-bisphosphate aldolase, class II: fbaA.
Step 9: From the product of step 7: D-Erythrose 4-phosphate + D-Fructose 6-phosphate <=> Sedoheptulose 7-phosphate + D-Glyceraldehyde 3-phosphate. Reaction R08575 (talA), as in step 2 of module M00007.
Step 10: From the product of step 8: Sedoheptulose 1,7-bisphosphate <=> Sedoheptulose 7-phosphate. Reaction R01845. No gene is listed for this step.
Step 11: Sedoheptulose 7-phosphate + D-Glyceraldehyde 3-phosphate <=> D-Ribose 5-phosphate + D-Xylulose 5-phosphate. Reaction R01641 (tktA1, tktA2), as in step 3 of module M00007.
Step 12: D-Ribose 5-phosphate <=> D-Ribulose 5-phosphate. Reaction R01056 (rpiA), as in step 5 of module M00007.
Step 13: From the product of step 11: D-Xylulose 5-phosphate <=> D-Ribulose 5-phosphate. Reaction R01529 (rpe), as in step 4 of module M00007.
Step 14: D-Ribulose 5-phosphate <=> D-Ribulose 1,5-bisphosphate. Reaction R01523. No gene is listed for this step.

Reductive citrate cycle (Arnon-Buchanan cycle) (module M00173, partly present):
Step 1: Acetyl-CoA <=> Pyruvate. 2 Reduced ferredoxin + Acetyl-CoA + CO2 + 2 H+ <=> 2 Oxidized ferredoxin + Pyruvate + CoA (R01196, EC 1.2.7.1, 1.2.7.11). Catalysed by pyruvate ferredoxin oxidoreductase alpha subunit: porA (HBNXHr_0141), porA3 (HBNXHr_1712); pyruvate ferredoxin oxidoreductase beta subunit: porB (HBNXHr_0140), porB3 (HBNXHr_1713); pyruvate ferredoxin oxidoreductase delta subunit: porD (HBNXHr_0142); pyruvate ferredoxin oxidoreductase gamma subunit: porG (HBNXHr_0143); 2-oxoglutarate/2-oxoacid ferredoxin oxidoreductase subunit alpha: porA2 (HBNXHr_0707); 2-oxoglutarate/2-oxoacid ferredoxin oxidoreductase subunit beta: porB2 (HBNXHr_0706).
Step 2: Pyruvate <=> Phosphoenolpyruvate. Reaction R00199 or R00206. No gene is listed for this step.
Step 3: Phosphoenolpyruvate <=> Oxaloacetate. Orthophosphate + Oxaloacetate <=> H2O + Phosphoenolpyruvate + CO2 (R00345, EC 4.1.1.31). Catalysed by phosphoenolpyruvate carboxylase: ppc (HBNXHr_0154).
Step 4: Oxaloacetate <=> (S)-Malate. Reaction R00342. No gene is listed for this step.
Step 5: (S)-Malate <=> Fumarate. (S)-Malate <=> Fumarate + H2O (R01082, EC 4.2.1.2). Catalysed by fumarate hydratase, class II: fumC (HBNXHr_1907).
Step 6: Fumarate <=> Succinate. Quinone + Succinate <=> Hydroquinone + Fumarate (R02164, EC 1.3.5.1). Catalysed by succinate dehydrogenase flavoprotein subunit: sdhA (HBNXHr_1730); succinate dehydrogenase iron-sulfur subunit: sdhB (HBNXHr_1729); succinate dehydrogenase cytochrome b subunit: sdhC (HBNXHr_1727); succinate dehydrogenase membrane anchor subunit: sdhD (HBNXHr_1728).
Step 7: Succinate <=> Succinyl-CoA. ATP + Succinate + CoA <=> ADP + Orthophosphate + Succinyl-CoA (R00405, EC 6.2.1.5). Catalysed by succinyl-CoA synthetase alpha subunit: sucD (HBNXHr_1124); succinyl-CoA synthetase beta subunit: sucC (HBNXHr_1125).
Step 8: Succinyl-CoA <=> 2-Oxoglutarate. 2 Reduced ferredoxin + Succinyl-CoA + CO2 + 2 H+ <=> 2 Oxidized ferredoxin + 2-Oxoglutarate + CoA (R01197, EC 1.2.7.11, 1.2.7.3). Catalysed by 2-oxoglutarate/2-oxoacid ferredoxin oxidoreductase subunit alpha: porA2; 2-oxoglutarate/2-oxoacid ferredoxin oxidoreductase subunit beta: porB2.
Step 9: 2-Oxoglutarate <=> Isocitrate. Isocitrate + NADP+ <=> 2-Oxoglutarate + CO2 + NADPH + H+ (R00267, EC 1.1.1.42). Catalysed by isocitrate dehydrogenase: icd (HBNXHr_1285).
Step 10: Isocitrate <=> cis-Aconitate. Isocitrate <=> cis-Aconitate + H2O (R01900, EC 4.2.1.3). Catalysed by aconitate hydratase: acnA (HBNXHr_2687).
Step 11: cis-Aconitate <=> Citrate. Citrate <=> cis-Aconitate + H2O (R01325, EC 4.2.1.3). Catalysed by aconitate hydratase: acnA.
Step 12: Citrate <=> (3S)-Citryl-CoA. Reaction R01322. No gene is listed for this step.
Step 13: (3S)-Citryl-CoA <=> Oxaloacetate + Acetyl-CoA. Reaction R00354. No gene is listed for this step.

Pentose phosphate pathway (Pentose phosphate cycle) (module M00004, partly present):
Step 1: beta-D-Glucose 6-phosphate <=> D-Glucono-1,5-lactone 6-phosphate. Reaction R02736 or R10907. No gene is listed for this step.
Step 2: D-Glucono-1,5-lactone 6-phosphate <=> 6-Phospho-D-gluconate. Reaction R02035. No gene is listed for this step.
Step 3: 6-Phospho-D-gluconate <=> D-Ribulose 5-phosphate. Reaction R01528 or R10221. No gene is listed for this step.
Step 4: D-Ribulose 5-phosphate <=> D-Xylulose 5-phosphate. Reaction R01529 (rpe), as in step 4 of module M00007.
Step 5: From the product of step 3: D-Ribulose 5-phosphate <=> D-Ribose 5-phosphate. Reaction R01056 (rpiA), as in step 5 of module M00007.
Step 6: D-Ribose 5-phosphate + D-Xylulose 5-phosphate <=> Sedoheptulose 7-phosphate + D-Glyceraldehyde 3-phosphate. Reaction R01641 (tktA1, tktA2), as in step 3 of module M00007.
Step 7: Sedoheptulose 7-phosphate + D-Glyceraldehyde 3-phosphate <=> D-Erythrose 4-phosphate + D-Fructose 6-phosphate. Reaction R08575 (talA), as in step 2 of module M00007.
Step 8: D-Erythrose 4-phosphate + D-Xylulose 5-phosphate <=> D-Fructose 6-phosphate + D-Glyceraldehyde 3-phosphate. Reaction R01067 (tktA1, tktA2), as in step 1 of module M00007.
Step 9: D-Fructose 6-phosphate <=> alpha-D-Glucose 6-phosphate. alpha-D-Glucose 6-phosphate <=> D-Fructose 6-phosphate (R13199, EC 5.3.1.9). Catalysed by glucose-6-phosphate isomerase: pgi (HBNXHr_2420).
Step 10: alpha-D-Glucose 6-phosphate <=> beta-D-Glucose 6-phosphate (R02739, EC 5.3.1.9). Catalysed by glucose-6-phosphate isomerase: pgi.

Semi-phosphorylative Entner-Doudoroff pathway, gluconate => glycerate-3P (module M00308, partly present):
Step 1: D-Gluconic acid <=> 2-Dehydro-3-deoxy-D-gluconate. Reaction R01538. No gene is listed for this step.
Step 2: 2-Dehydro-3-deoxy-D-gluconate <=> 2-Dehydro-3-deoxy-6-phospho-D-gluconate. ATP + 2-Dehydro-3-deoxy-D-gluconate <=> ADP + 2-Dehydro-3-deoxy-6-phospho-D-gluconate (R01541, EC 2.7.1.178, 2.7.1.45). Catalysed by 2-dehydro-3-deoxygluconokinase: kdgK (HBNXHr_1534), kdgK2 (HBNXHr_2282).
Step 3: 2-Dehydro-3-deoxy-6-phospho-D-gluconate <=> D-Glyceraldehyde 3-phosphate + Pyruvate (R05605, EC 4.1.2.14, 4.1.2.55). Catalysed by 2-dehydro-3-deoxyphosphogluconate aldolase / (4S)-4-hydroxy-2-oxoglutarate aldolase: eda (HBNXHr_0282).
Step 4: D-Glyceraldehyde 3-phosphate <=> 3-Phospho-D-glyceroyl phosphate. Reaction R01061 (gapA), as in step 3 of module M00165.
Step 5: 3-Phospho-D-glyceroyl phosphate <=> 3-Phospho-D-glycerate. Reaction R01512 (pgk), as in step 2 of module M00165.

Further reactions:
* Crotonoyl-CoA <=> (S)-3-Hydroxybutanoyl-CoA. (S)-3-Hydroxybutanoyl-CoA <=> Crotonoyl-CoA + H2O (R03026, EC 4.2.1.17). Catalysed by enoyl-CoA hydratase / 3-hydroxyacyl-CoA dehydrogenase: fadB3 (HBNXHr_1274).
* (S)-3-Hydroxybutanoyl-CoA <=> Acetoacetyl-CoA. (S)-3-Hydroxybutanoyl-CoA + NAD+ <=> Acetoacetyl-CoA + NADH + H+ (R01975, EC 1.1.1.35). Catalysed by enoyl-CoA hydratase / 3-hydroxyacyl-CoA dehydrogenase: fadB3.
* Acetoacetyl-CoA <=> Acetyl-CoA. 2 Acetyl-CoA <=> CoA + Acetoacetyl-CoA (R00238, EC 2.3.1.9). Catalysed by acetyl-CoA C-acetyltransferase: atoB (HBNXHr_0987).
* 2-Oxoglutarate + Acetyl-CoA <=> (R)-2-Hydroxybutane-1,2,4-tricarboxylate. Acetyl-CoA + H2O + 2-Oxoglutarate <=> (R)-2-Hydroxybutane-1,2,4-tricarboxylate + CoA (R00271, EC 2.3.3.14). Catalysed by methanogen homocitrate synthase: leuA (HBNXHr_0575).
* 2-Oxoadipate + Acetyl-CoA <=> (R)-(Homo)2-citrate. 2-Oxoadipate + Acetyl-CoA + H2O <=> (R)-(Homo)2-citrate + CoA (R08331, EC 2.3.3.-). Catalysed by methanogen homocitrate synthase: leuA.
* 2-Oxopimelate + Acetyl-CoA <=> (R)-(Homo)3-citrate. 2-Oxopimelate + Acetyl-CoA + H2O <=> (R)-(Homo)3-citrate + CoA (R08332, EC 2.3.3.-). Catalysed by methanogen homocitrate synthase: leuA.
* (R)-3-Hydroxybutanoyl-CoA <=> Crotonoyl-CoA. (R)-3-Hydroxybutanoyl-CoA <=> Crotonoyl-CoA + H2O (R03027, EC 4.2.1.55). Catalysed by 3-hydroxybutyryl-CoA dehydratase: maoC2 (HBNXHr_2415).
* Oxaloacetate + Acetyl-CoA <=> Citrate. Citrate + CoA <=> Acetyl-CoA + H2O + Oxaloacetate (R00351, EC 2.3.3.1, 2.3.3.5). Catalysed by citrate synthase: gltA2 (HBNXHr_2007); 2-methylcitrate synthase: gltA (HBNXHr_0102).
* Isocitrate <=> Oxalosuccinate. Isocitrate + NADP+ <=> Oxalosuccinate + NADPH + H+ (R01899, EC 1.1.1.42). Catalysed by isocitrate dehydrogenase: icd.
* Oxalosuccinate <=> 2-Oxoglutarate. Oxalosuccinate <=> 2-Oxoglutarate + CO2 (R00268, EC 1.1.1.42). Catalysed by isocitrate dehydrogenase: icd.
* 2-Oxoglutarate <=> L-Glutamate. L-Glutamate + NADP+ + H2O <=> 2-Oxoglutarate + Ammonia + NADPH + H+ (R00248, EC 1.4.1.13, 1.4.1.3). Catalysed by glutamate dehydrogenase (NAD(P)+): gdhA (HBNXHr_0993); glutamate synthase (NADPH) small chain: gltD (HBNXHr_1972).
* Glycine <=> L-Serine. 5,10-Methylenetetrahydrofolate + Glycine + H2O <=> Tetrahydrofolate + L-Serine (R00945, EC 2.1.2.1). Catalysed by glycine hydroxymethyltransferase: glyA (HBNXHr_1620), glyA2 (HBNXHr_2328).
* D-Glycerate <=> 2-Phospho-D-glycerate. D-Glycerate + ATP <=> 2-Phospho-D-glycerate + ADP (R08572, EC 2.7.1.165). Catalysed by glycerate 2-kinase: gckA2 (HBNXHr_2095).
* 2-Phospho-D-glycerate <=> Phosphoenolpyruvate. 2-Phospho-D-glycerate <=> Phosphoenolpyruvate + H2O (R00658, EC 4.2.1.11). Catalysed by enolase 1/2/3: eno (HBNXHr_2036).
* (3S)-3-Hydroxyadipyl-CoA <=> 3-Oxoadipyl-CoA. (3S)-3-Hydroxyadipyl-CoA + NAD+ <=> 3-Oxoadipyl-CoA + NADH + H+ (R06941, EC 1.1.1.157). Catalysed by 3-hydroxybutyryl-CoA dehydrogenase: fadB (HBNXHr_1114).
* 5-Formyl-5,6,7,8-tetrahydromethanopterin <=> 5,10-Methenyltetrahydromethanopterin. 5,10-Methenyltetrahydromethanopterin + H2O <=> 5-Formyl-5,6,7,8-tetrahydromethanopterin + H+ (R03464, EC 3.5.4.27). Catalysed by methenyltetrahydromethanopterin cyclohydrolase: mch (HBNXHr_0448).
* 5,10-Methylenetetrahydromethanopterin <=> 5-Methyl-5,6,7,8-tetrahydromethanopterin. 5,10-Methylenetetrahydromethanopterin + Reduced coenzyme F420 <=> 5-Methyl-5,6,7,8-tetrahydromethanopterin + Coenzyme F420 (R04464, EC 1.5.98.2). Catalysed by 5,10-methylenetetrahydromethanopterin reductase: mer (HBNXHr_0227).
* Acetate <=> Acetyl-CoA. ATP + Acetate + CoA <=> AMP + Diphosphate + Acetyl-CoA (R00235, EC 6.2.1.1). Catalysed by acetyl-CoA synthetase: acs (HBNXHr_1715).
* 10-Formyltetrahydrofolate <=> 5,10-Methenyltetrahydrofolate. 5,10-Methenyltetrahydrofolate + H2O <=> 10-Formyltetrahydrofolate + H+ (R01655, EC 3.5.4.9). Catalysed by methylenetetrahydrofolate dehydrogenase (NADP+) / methenyltetrahydrofolate cyclohydrolase: folD (HBNXHr_1622).
* 5,10-Methenyltetrahydrofolate <=> 5,10-Methylenetetrahydrofolate. 5,10-Methylenetetrahydrofolate + NADP+ <=> 5,10-Methenyltetrahydrofolate + NADPH (R01220, EC 1.5.1.5). Catalysed by methylenetetrahydrofolate dehydrogenase (NADP+) / methenyltetrahydrofolate cyclohydrolase: folD.
* (2R)-O-Phospho-3-sulfolactate <=> (2R)-3-Sulfolactate. (2R)-O-Phospho-3-sulfolactate + H2O <=> (2R)-3-Sulfolactate + Orthophosphate (R05789, EC 3.1.3.71). Catalysed by 2-phosphosulfolactate phosphatase: comB (HBNXHr_0022).
* L-Aspartate <=> 4-Phospho-L-aspartate. ATP + L-Aspartate <=> ADP + 4-Phospho-L-aspartate (R00480, EC 2.7.2.4). Catalysed by aspartate kinase: lysC (HBNXHr_0367).
* 4-Phospho-L-aspartate <=> L-Aspartate 4-semialdehyde. L-Aspartate 4-semialdehyde + Orthophosphate + NADP+ <=> 4-Phospho-L-aspartate + NADPH + H+ (R02291, EC 1.2.1.11). Catalysed by aspartate-semialdehyde dehydrogenase: asd (HBNXHr_0823).
* L-Ribulose 5-phosphate <=> D-Xylulose 5-phosphate (R05850, EC 5.1.3.4). Catalysed by L-ribulose-5-phosphate 4-epimerase: araD (HBNXHr_0444).
* D-Galacturonate <=> D-Tagaturonate (R01983, EC 5.3.1.12). Catalysed by glucuronate isomerase: uxaC (HBNXHr_0737), uxaC2 (HBNXHr_1468).
* (S)-Malate <=> Pyruvate + CO2. (S)-Malate + NADP+ <=> Pyruvate + CO2 + NADPH + H+ (R00216, EC 1.1.1.40). Catalysed by malate dehydrogenase (oxaloacetate-decarboxylating)(NADP+): sfcA (HBNXHr_1554).
* 3'-Phosphoadenylyl sulfate <=> Sulfite. Thioredoxin + 3'-Phosphoadenylyl sulfate <=> Thioredoxin disulfide + Sulfite + Adenosine 3',5'-bisphosphate (R02021, EC 1.8.4.8). Catalysed by phosphoadenosine phosphosulfate reductase: cysH (HBNXHr_0717).
* Nitrite <=> Nitric oxide. Nitric oxide + H2O + Ferricytochrome c <=> Nitrite + Ferrocytochrome c + H+ (R00783, EC 1.7.2.1). Catalysed by nitrite reductase (NO-forming): nirK (HBNXHr_1369).
* Nitrite <=> Nitric oxide. Nitric oxide + H2O + Oxidized azurin <=> Nitrite + Reduced azurin + H+ (R00785, EC 1.7.2.1). Catalysed by nitrite reductase (NO-forming): nirK.
* Nitrate <=> Nitrite. Nitrate + Hydroquinone <=> Nitrite + Quinone + H2O (R09497, EC 1.7.5.1). Catalysed by nitrate reductase / nitrite oxidoreductase, alpha subunit: narG; nitrate reductase / nitrite oxidoreductase, beta subunit: narH.
* Thiosulfate <=> Tetrathionate. 2 Thiosulfate + Decylubiquinone <=> Tetrathionate + Decylubiquinol (R07177, EC 1.8.5.2). Catalysed by thiosulfate dehydrogenase (quinone) large subunit: doxD (HBNXHr_0369).
* (Z)-But-2-ene-1,2,3-tricarboxylate <=> (2S,3R)-3-Hydroxybutane-1,2,3-tricarboxylate. (2S,3R)-3-Hydroxybutane-1,2,3-tricarboxylate <=> (Z)-But-2-ene-1,2,3-tricarboxylate + H2O (R04425, EC 4.2.1.99). Catalysed by aconitate hydratase A / 2-methylisocitrate dehydratase: acnA.
* Acetate <=> Acetyl-CoA. ATP + Acetate + CoA <=> ADP + Acetyl-CoA + Orthophosphate (R00229, EC 6.2.1.13). Catalysed by acetate---CoA ligase (ADP-forming): acdA (HBNXHr_2288).
* Acetylene <=> Ethylene. Acetylene + Reduced ferredoxin + 2 H+ + ATP + H2O <=> Ethylene + Oxidized ferredoxin + ADP + Orthophosphate (R05496, EC 1.18.6.1). Catalysed by nitrogenase molybdenum-iron protein alpha chain: nifD (HBNXHr_0577); nitrogenase iron protein NifH: nifH (HBNXHr_0579); nitrogenase molybdenum-iron protein beta chain: nifK (HBNXHr_0576).
* Pyruvate <=> Phosphoenolpyruvate. ATP + Pyruvate <=> ADP + Phosphoenolpyruvate (R00200, EC 2.7.1.40). Catalysed by pyruvate kinase: pyk (HBNXHr_0147).
* Phosphoenolpyruvate <=> Enolpyruvoyl-2-diphospho-5'-guanosine. Phosphoenolpyruvate + GTP <=> Enolpyruvoyl-2-diphospho-5'-guanosine + Diphosphate (R12646, EC 2.7.7.105). Catalysed by 2-phospho-L-lactate/phosphoenolpyruvate guanylyltransferase: cofC.
* Enolpyruvoyl-2-diphospho-5'-guanosine + 7,8-Didemethyl-8-hydroxy-5-deazariboflavin <=> Dehydro coenzyme F420-0. Enolpyruvoyl-2-diphospho-5'-guanosine + 7,8-Didemethyl-8-hydroxy-5-deazariboflavin <=> GMP + Dehydro coenzyme F420-0 (R12648, EC 2.7.8.28). Catalysed by LPPG:FO 2-phospho-L-lactate transferase: cofD.
* Pyruvate <=> Acetyl-CoA. Pyruvate + CoA + NAD+ <=> Acetyl-CoA + CO2 + NADH + H+ (R00209, EC 1.2.1.104). Catalysed by dihydrolipoyl dehydrogenase: lpd2 (HBNXHr_2683).
* (S)-3-Hydroxybutanoyl-CoA <=> Acetoacetyl-CoA. (S)-3-Hydroxybutanoyl-CoA + NADP+ <=> Acetoacetyl-CoA + NADPH + H+ (R01976, EC 1.1.1.157). Catalysed by 3-hydroxybutyryl-CoA dehydrogenase: fadB.
* L-Glutamate <=> L-Glutamine. 2 L-Glutamate + 2 Oxidized ferredoxin <=> L-Glutamine + 2-Oxoglutarate + 2 Reduced ferredoxin + 2 H+ (R00021, EC 1.4.7.1). Catalysed by glutamate synthase (ferredoxin): gltB (HBNXHr_1971).
* L-Glutamate <=> L-Glutamine. 2 L-Glutamate + NADP+ <=> L-Glutamine + 2-Oxoglutarate + NADPH + H+ (R00114, EC 1.4.1.13). Catalysed by glutamate synthase (NADPH) small chain: gltD.
* L-Glutamate <=> 2-Oxoglutarate. L-Glutamate + NAD+ + H2O <=> 2-Oxoglutarate + Ammonia + NADH + H+ (R00243, EC 1.4.1.3). Catalysed by glutamate dehydrogenase (NAD(P)+): gdhA.
* 2-Oxoglutarate <=> Succinyl-CoA. 2-Oxoglutarate + CoA + NAD+ <=> Succinyl-CoA + CO2 + NADH + H+ (R08549, EC 1.2.1.105). Catalysed by dihydrolipoyl dehydrogenase: lpd2.
* L-Glutamate <=> L-Glutamyl-tRNA(Glu). tRNA(Glu) + L-Glutamate + ATP <=> L-Glutamyl-tRNA(Glu) + Diphosphate + AMP (R05578, EC 6.1.1.17). Catalysed by glutamyl-tRNA synthetase: gltX (HBNXHr_2472).
* L-Glutamyl-tRNA(Glu) <=> (S)-4-Amino-5-oxopentanoate. L-Glutamyl-tRNA(Glu) + NADPH + H+ <=> (S)-4-Amino-5-oxopentanoate + tRNA(Glu) + NADP+ (R04109, EC 1.2.1.70). Catalysed by glutamyl-tRNA reductase: hemA (HBNXHr_1738).
* (S)-4-Amino-5-oxopentanoate <=> 5-Aminolevulinate. 5-Aminolevulinate <=> (S)-4-Amino-5-oxopentanoate (R02272, EC 5.4.3.8). Catalysed by glutamate-1-semialdehyde 2,1-aminomutase: hemL (HBNXHr_2535).
* 5-Aminolevulinate <=> Porphobilinogen. 2 5-Aminolevulinate <=> Porphobilinogen + 2 H2O (R00036, EC 4.2.1.24). Catalysed by porphobilinogen synthase: hemB (HBNXHr_0251).
* Porphobilinogen <=> Hydroxymethylbilane. 4 Porphobilinogen + H2O <=> Hydroxymethylbilane + 4 Ammonia (R00084, EC 2.5.1.61). Catalysed by hydroxymethylbilane synthase: hemC (HBNXHr_0678).
* Hydroxymethylbilane <=> Uroporphyrinogen III. Hydroxymethylbilane <=> Uroporphyrinogen III + H2O (R03165, EC 4.2.1.75). Catalysed by uroporphyrinogen-III synthase: hemD (HBNXHr_0677).
* Uroporphyrinogen III <=> Precorrin 2. 2 S-Adenosyl-L-methionine + Uroporphyrinogen III <=> 2 S-Adenosyl-L-homocysteine + Precorrin 2 (R03194, EC 2.1.1.107). Catalysed by uroporphyrin-III C-methyltransferase: cobA2 (HBNXHr_2735).
* 3-Phospho-D-glycerate <=> 3-Phosphonooxypyruvate. 3-Phospho-D-glycerate + NAD+ <=> 3-Phosphonooxypyruvate + NADH + H+ (R01513, EC 1.1.1.95). Catalysed by D-3-phosphoglycerate dehydrogenase / 2-oxoglutarate reductase: serA (HBNXHr_0131), serA2 (HBNXHr_0266).
* Glycerone phosphate <=> Methylglyoxal. Glycerone phosphate <=> Methylglyoxal + Orthophosphate (R01016, EC 4.2.3.3). Catalysed by methylglyoxal synthase: mgsA (HBNXHr_2691).
* D-Ribose 5-phosphate <=> 5-Phospho-alpha-D-ribose 1-diphosphate. ATP + D-Ribose 5-phosphate <=> AMP + 5-Phospho-alpha-D-ribose 1-diphosphate (R01049, EC 2.7.6.1). Catalysed by ribose-phosphate pyrophosphokinase: prsA (HBNXHr_0082), prsA2 (HBNXHr_0766).
* L-Serine <=> O-Acetyl-L-serine. L-Serine + Acetyl-CoA <=> O-Acetyl-L-serine + CoA (R00586, EC 2.3.1.30). Catalysed by serine O-acetyltransferase: cysE (HBNXHr_1275).
* Hydrogen sulfide + O-Acetyl-L-serine <=> Acetate + L-Cysteine. O-Acetyl-L-serine + Hydrogen sulfide <=> L-Cysteine + Acetate (R00897, EC 2.5.1.47). Catalysed by cysteine synthase: cysK (HBNXHr_0674), cysK2 (HBNXHr_1074), cysK3 (HBNXHr_1852).
* L-Serine <=> 5,10-Methylenetetrahydromethanopterin. L-Serine + 5,6,7,8-Tetrahydromethanopterin <=> 5,10-Methylenetetrahydromethanopterin + Glycine + H2O (R09099, EC 2.1.2.1). Catalysed by glycine hydroxymethyltransferase: glyA, glyA2.
* 2-Phospho-D-glycerate <=> 3-Phospho-D-glycerate (R01518, EC 5.4.2.12). Catalysed by 2,3-bisphosphoglycerate-independent phosphoglycerate mutase: gpmI (HBNXHr_0033).
* alpha-D-Glucose 6-phosphate <=> beta-D-Fructose 6-phosphate (R02740, EC 5.3.1.9). Catalysed by glucose-6-phosphate isomerase: pgi.
* 4-Hydroxybenzoate <=> Phenol. 4-Hydroxybenzoate <=> Phenol + CO2 (R01238, EC 4.1.1.61). Catalysed by flavin prenyltransferase: ubiX (HBNXHr_1967).
* Coenzyme F420 <=> Reduced coenzyme F420. Coenzyme F420 + Hydrogen <=> Reduced coenzyme F420 (R03025, EC 1.12.98.1). Catalysed by coenzyme F420 hydrogenase subunit beta: frhB (HBNXHr_0287), frhB2 (HBNXHr_1493).
* L-Aspartate 4-semialdehyde <=> (2S,4S)-4-Hydroxy-2,3,4,5-tetrahydrodipicolinate. L-Aspartate 4-semialdehyde + Pyruvate <=> (2S,4S)-4-Hydroxy-2,3,4,5-tetrahydrodipicolinate + H2O (R10147, EC 4.3.3.7). Catalysed by 4-hydroxy-tetrahydrodipicolinate synthase: dapA (HBNXHr_0620).
* D-Tagaturonate <=> D-Fructuronate (R11624, EC 5.1.2.7). Catalysed by tagaturonate epimerase: uxaE (HBNXHr_1467).
* Urea <=> HCO3- + Ammonia. Urea + 2 H2O <=> HCO3- + 2 Ammonia (R13420, EC 3.5.1.5). Catalysed by urease subunit alpha: ureC (HBNXHr_2210); urease subunit beta: ureB (HBNXHr_2211); urease subunit gamma: ureA (HBNXHr_2209).
* Ammonia <=> L-Glutamine. ATP + L-Glutamate + Ammonia <=> ADP + Orthophosphate + L-Glutamine (R00253, EC 6.3.1.2). Catalysed by glutamine synthetase: glnA (HBNXHr_0087).
* O-Succinyl-L-homoserine + Hydrogen sulfide <=> L-Homocysteine + Succinate (R01288, EC 2.5.1.48). Catalysed by cystathionine gamma-synthase: metB (HBNXHr_0673).
* Hydrogen sulfide <=> Polysulfide. n Hydrogen sulfide + n Quinone <=> Polysulfide + n Hydroquinone (R10152, EC 1.8.5.4). Catalysed by sulfide:quinone oxidoreductase: hcaD2 (HBNXHr_2462).
* Nitrogen <=> Ammonia. 16 ATP + Nitrogen + 8 Reduced ferredoxin + 8 H+ + 16 H2O <=> 16 Orthophosphate + 16 ADP + 8 Oxidized ferredoxin + 2 Ammonia + Hydrogen (R05185, EC 1.18.6.1). Catalysed by nitrogenase molybdenum-iron protein alpha chain: nifD; nitrogenase iron protein NifH: nifH; nitrogenase molybdenum-iron protein beta chain: nifK.
* Thiosulfate <=> Sulfite. Thiosulfate + Cyanide ion <=> Sulfite + Thiocyanate (R01931, EC 2.8.1.1). Catalysed by thiosulfate/3-mercaptopyruvate sulfurtransferase: sseA (HBNXHr_1784), sseA2 (HBNXHr_2450), sseA3 (HBNXHr_2451).
* D-Glucose 1-phosphate <=> UDP-glucose. UTP + D-Glucose 1-phosphate <=> Diphosphate + UDP-glucose (R00289, EC 2.7.7.9). Catalysed by UTP--glucose-1-phosphate uridylyltransferase: galU (HBNXHr_0471).
* UDP-glucose <=> UDP-glucuronate. UDP-glucose + H2O + 2 NAD+ <=> UDP-glucuronate + 2 NADH + 2 H+ (R00286, EC 1.1.1.22). Catalysed by UDPglucose 6-dehydrogenase: aglM (HBNXHr_0452).
* O-Phospho-L-serine <=> L-Serine. O-Phospho-L-serine + H2O <=> L-Serine + Orthophosphate (R00582, EC 3.1.3.3). Catalysed by phosphoserine phosphatase: serB (HBNXHr_1338).
* D-Fructose 1-phosphate <=> Glycerone phosphate. D-Fructose 1-phosphate <=> Glycerone phosphate + D-Glyceraldehyde (R02568, EC 4.1.2.13). Catalysed by fructose-bisphosphate aldolase, class II: fbaA; fructose-bisphosphate aldolase / 2-amino-3,7-dideoxy-D-threo-hept-6-ulosonate synthase: HBNXHr_0421.
* beta-D-Glucose <=> beta-D-Glucose 6-phosphate. ATP + beta-D-Glucose <=> ADP + beta-D-Glucose 6-phosphate (R01600, EC 2.7.1.2). Catalysed by glucokinase: nagC (HBNXHr_0148).
* alpha-D-Glucose <=> alpha-D-Glucose 6-phosphate. ATP + alpha-D-Glucose <=> ADP + alpha-D-Glucose 6-phosphate (R01786, EC 2.7.1.2). Catalysed by glucokinase: nagC.
* Benzoyl phosphate <=> Benzoate. Benzoyl phosphate + H2O <=> Benzoate + Orthophosphate (R01421, EC 3.6.1.7). Catalysed by acylphosphatase: acyP (HBNXHr_0778).
* D-Glucuronate <=> D-Fructuronate (R01482, EC 5.3.1.12). Catalysed by glucuronate isomerase: uxaC, uxaC2.
* Pyridoxine <=> Pyridoxal. Pyridoxine + NADP+ <=> Pyridoxal + NADPH + H+ (R01708, EC 1.1.1.65). Catalysed by pyridoxine 4-dehydrogenase: ara1 (HBNXHr_0101).
* L-Homoserine <=> O-Phospho-L-homoserine. ATP + L-Homoserine <=> ADP + O-Phospho-L-homoserine (R01771, EC 2.7.1.39). Catalysed by homoserine kinase: thrB (HBNXHr_1393).
* O-Phospho-L-homoserine <=> L-Threonine. O-Phospho-L-homoserine + H2O <=> L-Threonine + Orthophosphate (R01466, EC 4.2.3.1). Catalysed by threonine synthase: thrC (HBNXHr_0130), thrC2 (HBNXHr_0352), thrC3 (HBNXHr_1770).
* L-Homoserine <=> L-Aspartate 4-semialdehyde. L-Homoserine + NAD+ <=> L-Aspartate 4-semialdehyde + NADH + H+ (R01773, EC 1.1.1.3). Catalysed by homoserine dehydrogenase: thrA (HBNXHr_0790).
* L-Homoserine <=> L-Aspartate 4-semialdehyde. L-Homoserine + NADP+ <=> L-Aspartate 4-semialdehyde + NADPH + H+ (R01775, EC 1.1.1.3). Catalysed by homoserine dehydrogenase: thrA.
* L-Homoserine <=> O-Succinyl-L-homoserine. Succinyl-CoA + L-Homoserine <=> CoA + O-Succinyl-L-homoserine (R01777, EC 2.3.1.46). Catalysed by homoserine O-acetyltransferase/O-succinyltransferase: metX (HBNXHr_0960).
* Digalacturonate <=> D-Galacturonate. Digalacturonate + H2O <=> 2 D-Galacturonate (R07413, EC 3.2.1.67). Catalysed by galacturan 1,4-alpha-galacturonidase: celF (HBNXHr_0746), celF2 (HBNXHr_1469).
* (S)-Lactate <=> Pyruvate. (S)-Lactate + NAD+ <=> Pyruvate + NADH + H+ (R00703, EC 1.1.1.27). Catalysed by L-lactate dehydrogenase: ldh (HBNXHr_1097).
* N-Succinyl-LL-2,6-diaminoheptanedioate <=> LL-2,6-Diaminoheptanedioate. N-Succinyl-LL-2,6-diaminoheptanedioate + H2O <=> Succinate + LL-2,6-Diaminoheptanedioate (R02734, EC 3.5.1.18). Catalysed by succinyl-diaminopimelate desuccinylase: argE2 (HBNXHr_1874).
* meso-2,6-Diaminoheptanedioate <=> L-Lysine. meso-2,6-Diaminoheptanedioate <=> L-Lysine + CO2 (R00451, EC 4.1.1.20). Catalysed by diaminopimelate decarboxylase: lysA (HBNXHr_1875).
* 2,3,4,5-Tetrahydrodipicolinate <=> (2S,4S)-4-Hydroxy-2,3,4,5-tetrahydrodipicolinate. 2,3,4,5-Tetrahydrodipicolinate + NAD+ + H2O <=> (2S,4S)-4-Hydroxy-2,3,4,5-tetrahydrodipicolinate + NADH + H+ (R04198, EC 1.17.1.8). Catalysed by 4-hydroxy-tetrahydrodipicolinate reductase: dapB (HBNXHr_0619).
* 2,3,4,5-Tetrahydrodipicolinate <=> (2S,4S)-4-Hydroxy-2,3,4,5-tetrahydrodipicolinate. 2,3,4,5-Tetrahydrodipicolinate + NADP+ + H2O <=> (2S,4S)-4-Hydroxy-2,3,4,5-tetrahydrodipicolinate + NADPH + H+ (R04199, EC 1.17.1.8). Catalysed by 4-hydroxy-tetrahydrodipicolinate reductase: dapB.
* 2,3,4,5-Tetrahydrodipicolinate <=> N-Succinyl-2-L-amino-6-oxoheptanedioate. Succinyl-CoA + 2,3,4,5-Tetrahydrodipicolinate + H2O <=> CoA + N-Succinyl-2-L-amino-6-oxoheptanedioate (R04365, EC 2.3.1.117). Catalysed by 2,3,4,5-tetrahydropyridine-2,6-dicarboxylate N-succinyltransferase: dapD (HBNXHr_0618).
* D-Mannonate <=> 2-Dehydro-3-deoxy-D-gluconate. D-Mannonate <=> 2-Dehydro-3-deoxy-D-gluconate + H2O (R05606, EC 4.2.1.8). Catalysed by mannonate dehydratase: uxuA (HBNXHr_0738).
* 2,4-Diamino-6-nitrotoluene <=> 2,4-Diamino-6-hydroxylaminotoluene (R08034, EC 1.12.99.6, 1.2.7.1). Catalysed by pyruvate ferredoxin oxidoreductase alpha subunit: porA, porA3; pyruvate ferredoxin oxidoreductase beta subunit: porB, porB3; pyruvate ferredoxin oxidoreductase delta subunit: porD; pyruvate ferredoxin oxidoreductase gamma subunit: porG; hydrogenase large subunit: hyaB (HBNXHr_0970); uptake hydrogenase small subunit: hyaA (HBNXHr_0969).

Modules complete in this genome:
* Pentose phosphate pathway, non-oxidative phase, fructose-6P => ribose-5P (M00007)
* F420 biosynthesis, archaea (M00378)
* Assimilatory nitrate reduction, nitrate => ammonia (M00531)
* Nitrogen fixation, nitrogen => ammonia (M00175)

Related pathways:
* Glycolysis / Gluconeogenesis; Citrate cycle (TCA cycle); Pentose phosphate pathway; Fructose and mannose metabolism; Ascorbate and aldarate metabolism; Purine metabolism; Glycine, serine and threonine metabolism; Lysine biosynthesis; Lysine degradation; Tyrosine metabolism; Phenylalanine metabolism; Benzoate degradation; Inositol phosphate metabolism; Pyruvate metabolism; Aminobenzoate degradation; Glyoxylate and dicarboxylate metabolism; Nitrotoluene degradation; Methane metabolism; Carbon fixation by Calvin cycle; Other carbon fixation pathways; Vitamin B6 metabolism; Nicotinate and nicotinamide metabolism; Nitrogen metabolism; Sulfur metabolism
